AGORA 1.03 Bacteroides thetaiotaomicron VPI-5482: Folate metabolism
Organism: Bacteroides thetaiotaomicron VPI-5482
30 reactions and 25 genes.

reaction | equation | compartment | EC | gene rule | PMID
ADCS: 4-amino-4-deoxychorismate synthase | chorismate + L-glutamine => 4-amino-4-deoxychorismate + L-glutamate(1-) | cytosol | 2.6.1.85 | 6666666.58896.peg.810 or 6666666.58896.peg.557 or 6666666.58896.peg.557 | -
ADCL: 4-aminobenzoate synthase | 4-amino-4-deoxychorismate => 4-Aminobenzoate + proton + pyruvate | cytosol | 4.1.3.38 | 6666666.58896.peg.811 | -
DHPS: dihydropteroate synthase | 2-Amino-4-hydroxy-6-hydroxymethyl-7,8-dihydropteridine + 4-Aminobenzoate => Dihydropteroate + Water | cytosol | - | 6666666.58896.peg.3891 | -
DHFS: dihydrofolate synthase | ATP + Dihydropteroate + L-glutamate(1-) => ADP + 7,8-Dihydrofolate + proton + hydrogenphosphate | cytosol | 6.3.2.12, 6.3.2.17 | 6666666.58896.peg.1420 and 6666666.58896.peg.1420 | -
DHFOR2: dihydrofolate reductase | 7,8-Dihydrofolate + Nicotinamide adenine dinucleotide phosphate <=> Folate + Nicotinamide adenine dinucleotide phosphate - reduced | cytosol | - | 6666666.58896.peg.2200 or 6666666.58896.peg.117 | -
DHFR: Dihydrofolate Reductase | 7,8-Dihydrofolate + proton + Nicotinamide adenine dinucleotide phosphate - reduced <=> Nicotinamide adenine dinucleotide phosphate + 5,6,7,8-Tetrahydrofolate | cytosol | 1.5.1.3 | 6666666.58896.peg.2200 or 6666666.58896.peg.117 | -
FPGS: Folylpolyglutamate Synthetase | ATP + 4 L-glutamate(1-) + 5,6,7,8-Tetrahydrofolate => pentaglutamyl folate (THF) + ADP + 3 Water + proton + hydrogenphosphate | cytosol | - | 6666666.58896.peg.1335 | -
FPGS_tm: TetrahydrofolateL-glutamate gamma-ligase (ADP-forming) | ATP + L-glutamate(1-) + 5,6,7,8-Tetrahydrofolate => ADP + proton + hydrogenphosphate + Tetrahydrofolyl-[Glu](2) | cytosol | 6.3.2.17 | 6666666.58896.peg.1420 and 6666666.58896.peg.1420 | -
FTHFL: Formate-Tetrahydrofolate Ligase | ATP + Formate + 5,6,7,8-Tetrahydrofolate => 10-Formyltetrahydrofolate + ADP + hydrogenphosphate | cytosol | - | 6666666.58896.peg.776 | -
FPGS7: Folylpolyglutamate Synthetase (10Fthf) | 10-Formyltetrahydrofolate + ATP + 4 L-glutamate(1-) => 10-formyltetrahydrofolate-[Glu](5) + ADP + 3 Water + proton + hydrogenphosphate | cytosol | - | 6666666.58896.peg.1420 and 6666666.58896.peg.1420 | -
FTHFD: formyltetrahydrofolate deformylase | 10-Formyltetrahydrofolate + Water => Formate + proton + 5,6,7,8-Tetrahydrofolate | cytosol | 3.5.1.10 | 6666666.58896.peg.1468 | -
GLUFORT: Glutamate formiminotransferase (EC 2.1.2.5) @ Glutamate formyltransferase | 5-Formiminotetrahydrofolate + L-glutamate(1-) <=> N-Formimidoyl-L-glutamate + proton + 5,6,7,8-Tetrahydrofolate | cytosol | - | 6666666.58896.peg.2881 | -
MTHFC: Methenyltetrahydrofolate Cyclohydrolase | Water + 5,10-Methenyltetrahydrofolate <=> 10-Formyltetrahydrofolate + proton | cytosol | 1.5.1.15, 3.5.4.9 | (6666666.58896.peg.1714 and 6666666.58896.peg.1714) or 6666666.58896.peg.776 | -
DHPS2: dihydropteroate synthase | 4-Aminobenzoate + 6-hydroxymethyl-dihydropterin pyrophosphate => Dihydropteroate + Diphosphate | cytosol | 2.5.1.15 | 6666666.58896.peg.3644 | -
FOLD3: dihydropteroate synthase | 2-Amino-4-hydroxy-6-hydroxymethyl-7,8-dihydropteridine diphosphate + 4-Aminobenzoate => Dihydropteroate + Diphosphate | cytosol | 2.5.1.15 | 6666666.58896.peg.3891 | -
AKP1: alkaline phosphatase (Dihydroneopterin) | 7,8-dihydroneopterin 3-triphosphate(4-) + 3 Water => Dihydroneopterin + 2 proton + 3 hydrogenphosphate | cytosol | 3.1.3.1 | 6666666.58896.peg.3955 or 6666666.58896.peg.34 or 6666666.58896.peg.4652 | -
DHNPA: dihydroneopterin aldolase | Dihydroneopterin => 2-Amino-4-hydroxy-6-hydroxymethyl-7,8-dihydropteridine + glycolaldehyde | cytosol | - | 6666666.58896.peg.2310 | -
HPPK: 2-amino-4-hydroxy-6-hydroxymethyldihydropteridine diphosphokinase | 2-Amino-4-hydroxy-6-hydroxymethyl-7,8-dihydropteridine + ATP => 2-Amino-4-hydroxy-6-hydroxymethyl-7,8-dihydropteridine diphosphate + AMP + proton | cytosol | - | 6666666.58896.peg.3438 | -
DHNPA2: dihydroneopterin aldolase | Dihydroneopterin => 6-hydroxymethyl dihydropterin + glycolaldehyde | cytosol | - | 6666666.58896.peg.2149 | -
HPPK2: 6-hydroxymethyl-dihydropterin pyrophosphokinase | 6-hydroxymethyl dihydropterin + ATP => 6-hydroxymethyl-dihydropterin pyrophosphate + AMP + proton | cytosol | 2.7.6.3 | 6666666.58896.peg.3215 or 6666666.58896.peg.744 | -
DAPMDH: Meso-diaminopimelate D-dehydrogenase | meso-2,6-Diaminoheptanedioate + Water + Nicotinamide adenine dinucleotide phosphate <=> proton + L-2-Amino-6-oxopimelate + Nicotinamide adenine dinucleotide phosphate - reduced + Ammonium | cytosol | - | 6666666.58896.peg.2119 | -
FTCD: formimidoyltransferase cyclodeaminase | 5-Formiminotetrahydrofolate + 2 proton => 5,10-Methenyltetrahydrofolate + Ammonium | cytosol | 4.3.1.4 | - | -
MTHFD: Methylenetetrahydrofolate Dehydrogenase (NADP) | 5,10-Methylenetetrahydrofolate + Nicotinamide adenine dinucleotide phosphate <=> 5,10-Methenyltetrahydrofolate + Nicotinamide adenine dinucleotide phosphate - reduced | cytosol | 1.5.1.5 | 6666666.58896.peg.1714 and 6666666.58896.peg.1714 | -
FTHFCL: 5-Formethyltetrahydrofolate Cyclo-Ligase | 5-formyltetrahydrofolate(2-) + ATP => ADP + 5,10-Methenyltetrahydrofolate + hydrogenphosphate | cytosol | 6.3.3.2 | 6666666.58896.peg.4544 | -
METFR: methylenetetrahydrofolate reductase NADPH2 | 5-Methyltetrahydrofolate + Nicotinamide adenine dinucleotide phosphate <=> 2 proton + 5,10-Methylenetetrahydrofolate + Nicotinamide adenine dinucleotide phosphate - reduced | cytosol | - | 6666666.58896.peg.4073 | -
r0792: 5-Methyltetrahydrofolate:NAD+ Oxidoreductase / Ec:1.5.1.20 | 5-Methyltetrahydrofolate + Nicotinamide adenine dinucleotide <=> 2 proton + 5,10-Methylenetetrahydrofolate + Nicotinamide adenine dinucleotide - reduced | cytosol | - | 6666666.58896.peg.4073 | -
r0120: GTP 7, 8-8, 9-Dihydrolase | GTP + Water => Formamidopyrimidine nucleoside triphosphate | cytosol | 3.5.4.16 | 6666666.58896.peg.4188 | -
r0775: Formamidopyrimidine Nucleoside Triphosphate 7, 8-8, 9-Dihydrolase | Formamidopyrimidine nucleoside triphosphate + Water => 2,5-Diaminopyrimidine nucleoside triphosphate + Formate + proton | cytosol | 3.5.4.16 | 6666666.58896.peg.4188 | -
r0777: GTP 7, 8-8, 9-Dihydrolase | 2,5-Diaminopyrimidine nucleoside triphosphate => 2,5-Diamino-6-(5-triphosphoryl-3,4-trihydroxy-2-oxopentyl)- amino-4-oxopyrimidine | cytosol | 3.5.4.16 | 6666666.58896.peg.4188 | -
r0708: 2-Amino-4-Hydroxy-6- (Erythro-1, 2, 3-Trihydroxypropyl) Dihydropteridine Triphosphate 7, 8-8, 9-Dihydrolase | 7,8-dihydroneopterin 3-triphosphate(4-) + Water => 2,5-Diamino-6-(5-triphosphoryl-3,4-trihydroxy-2-oxopentyl)- amino-4-oxopyrimidine | cytosol | 3.5.4.16 | 6666666.58896.peg.4188 | -